# Pinene, camphor and geraniol degradation - Coxiella burnetii RSA 493
KEGG pathway cbu00907
Organism: Coxiella burnetii RSA 493 (Prokaryotes > Bacteria > other Gammaproteobacteria > Coxiella)
Projected from a reference pathway through KEGG orthologs, so not all of it need apply to this organism.
Class: Metabolism > Metabolism of terpenoids and polyketides

Reactions:
* 3-Hydroxy-3-(4-methylpent-3-en-1-yl)glutaryl-CoA => 7-Methyl-3-oxo-6-octenoyl-CoA. 3-Hydroxy-3-(4-methylpent-3-en-1-yl)glutaryl-CoA <=> 7-Methyl-3-oxo-6-octenoyl-CoA + Acetate (R08090, EC 4.1.3.4). Catalysed by hydroxymethylglutaryl-CoA lyase: leuA (CBU_0520).
* (2E)-5-Methylhexa-2,4-dienoyl-CoA => 3-Hydroxy-5-methylhex-4-enoyl-CoA. (2E)-5-Methylhexa-2,4-dienoyl-CoA + H2O <=> 3-Hydroxy-5-methylhex-4-enoyl-CoA (R08093, EC 4.2.1.17). Catalysed by 3-hydroxyacyl-CoA dehydrogenase / enoyl-CoA hydratase / 3-hydroxybutyryl-CoA epimerase: yfcX (CBU_0576).
* 3-Hydroxy-5-methylhex-4-enoyl-CoA => 5-Methyl-3-oxo-4-hexenoyl-CoA. 3-Hydroxy-5-methylhex-4-enoyl-CoA + NAD+ <=> 5-Methyl-3-oxo-4-hexenoyl-CoA + NADH + H+ (R08094, EC 1.1.1.35). Catalysed by 3-hydroxyacyl-CoA dehydrogenase / enoyl-CoA hydratase / 3-hydroxybutyryl-CoA epimerase: yfcX.
* cis-2-Methyl-5-isopropylhexa-2,5-dienoyl-CoA => 3-Hydroxy-2,6-dimethyl-5-methylene-heptanoyl-CoA. cis-2-Methyl-5-isopropylhexa-2,5-dienoyl-CoA + H2O <=> 3-Hydroxy-2,6-dimethyl-5-methylene-heptanoyl-CoA (R06411, EC 4.2.1.17). Catalysed by 3-hydroxyacyl-CoA dehydrogenase / enoyl-CoA hydratase / 3-hydroxybutyryl-CoA epimerase: yfcX.
* trans-2-Methyl-5-isopropylhexa-2,5-dienoyl-CoA => 3-Hydroxy-2,6-dimethyl-5-methylene-heptanoyl-CoA. trans-2-Methyl-5-isopropylhexa-2,5-dienoyl-CoA + H2O <=> 3-Hydroxy-2,6-dimethyl-5-methylene-heptanoyl-CoA (R06412, EC 4.2.1.17). Catalysed by 3-hydroxyacyl-CoA dehydrogenase / enoyl-CoA hydratase / 3-hydroxybutyryl-CoA epimerase: yfcX.
